One subsystem of model_modified (SysBioChalmers/EnzymeConstrained_humanModels), a genome-scale metabolic model of Homo sapiens: 4 reactions and 1 gene.

1. HMR_5156
   261 ATP + 3 glycyl-tRNA(gly) + 348 H2O + 3 L-alanyl-tRNA(ala) + L-arginyl-tRNA(arg) + L-asparaginyl-tRNA(asn) + 13 L-aspartyl-tRNA(asp) + L-cysteinyl-tRNA(cys) + 3 L-glutaminyl-tRNA(gln) + 9 L-glutamyl-tRNA(glu) + L-histidyl-tRNA(his) + 8 L-isoleucyl-tRNA(ile) + 10 L-leucyl-tRNA(leu) + 7 L-lysyl-tRNA(lys) + 5 L-methionyl-tRNA(met) + 3 L-phenylalanyl-tRNA(phe) + 5 L-prolyl-tRNA(pro) + 3 L-seryl-tRNA(ser) + L-threonyl-tRNA(thr) + 4 L-tyrosyl-tRNA(tyr) + 6 L-valyl-tRNA(val) -> 261 ADP + mitoApo-[ACP] + 261 Pi + 3 tRNA(ala) + tRNA(arg) + tRNA(asn) + 13 tRNA(asp) + tRNA(cys) + 3 tRNA(gln) + 9 tRNA(glu) + 3 tRNA(gly) + tRNA(his) + 8 tRNA(ile) + 10 tRNA(leu) + 7 tRNA(lys) + 5 tRNA(met) + 3 tRNA(phe) + 5 tRNA(pro) + 3 tRNA(ser) + tRNA(thr) + 4 tRNA(tyr) + 6 tRNA(val)  (cytosol)

2. HMR_5166, EC 3.4.24.19
   801 ATP + 11 glycyl-tRNA(gly) + 1068 H2O + 23 L-alanyl-tRNA(ala) + 17 L-arginyl-tRNA(arg) + 5 L-asparaginyl-tRNA(asn) + 16 L-aspartyl-tRNA(asp) + 19 L-glutaminyl-tRNA(gln) + 30 L-glutamyl-tRNA(glu) + 6 L-histidyl-tRNA(his) + 41 L-leucyl-tRNA(leu) + 22 L-lysyl-tRNA(lys) + 4 L-methionyl-tRNA(met) + 8 L-phenylalanyl-tRNA(phe) + 10 L-prolyl-tRNA(pro) + 16 L-seryl-tRNA(ser) + 12 L-threonyl-tRNA(thr) + 5 L-tryptophanyl-tRNA(trp) + 7 L-tyrosyl-tRNA(tyr) + 15 L-valyl-tRNA(val) -> 801 ADP + apoA1 + 801 Pi + 23 tRNA(ala) + 17 tRNA(arg) + 5 tRNA(asn) + 16 tRNA(asp) + 19 tRNA(gln) + 30 tRNA(glu) + 11 tRNA(gly) + 6 tRNA(his) + 41 tRNA(leu) + 22 tRNA(lys) + 4 tRNA(met) + 8 tRNA(phe) + 10 tRNA(pro) + 16 tRNA(ser) + 12 tRNA(thr) + 5 tRNA(trp) + 7 tRNA(tyr) + 15 tRNA(val)  (cytosol)
   Genes: BMP1

3. HMR_5171
   975 ATP + 28 glycyl-tRNA(gly) + 1300 H2O + 38 L-alanyl-tRNA(ala) + 23 L-arginyl-tRNA(arg) + 5 L-asparaginyl-tRNA(asn) + 14 L-aspartyl-tRNA(asp) + 6 L-cysteinyl-tRNA(cys) + 7 L-glutaminyl-tRNA(gln) + 15 L-glutamyl-tRNA(glu) + 10 L-histidyl-tRNA(his) + 6 L-isoleucyl-tRNA(ile) + 37 L-leucyl-tRNA(leu) + 14 L-lysyl-tRNA(lys) + 14 L-methionyl-tRNA(met) + 10 L-phenylalanyl-tRNA(phe) + 26 L-prolyl-tRNA(pro) + 25 L-seryl-tRNA(ser) + 10 L-threonyl-tRNA(thr) + 3 L-tryptophanyl-tRNA(trp) + 14 L-tyrosyl-tRNA(tyr) + 20 L-valyl-tRNA(val) -> 975 ADP + apocytochrome-C + 975 Pi + 38 tRNA(ala) + 23 tRNA(arg) + 5 tRNA(asn) + 14 tRNA(asp) + 6 tRNA(cys) + 7 tRNA(gln) + 15 tRNA(glu) + 28 tRNA(gly) + 10 tRNA(his) + 6 tRNA(ile) + 37 tRNA(leu) + 14 tRNA(lys) + 14 tRNA(met) + 10 tRNA(phe) + 26 tRNA(pro) + 25 tRNA(ser) + 10 tRNA(thr) + 3 tRNA(trp) + 14 tRNA(tyr) + 20 tRNA(val)  (cytosol)

Boundary reactions, cytosol, closed by default: [protein].

Subsystem: Protein assembly